De Novo Triacylglycerol Biosynthesis TG(21:0/i-18:0/18:0) (SMP0035844, PW036746)

Organism: Homo sapiens
Category: Metabolic

Description
A triglyceride (TG, triacylglycerol, TAG, or triacylglyceride) is an ester derived from glycerol and three fatty acids. Triglycerides are the main constituents of body fat in humans and other animals, as well as vegetable fat. They are also present in the blood to enable the bidirectional transference of adipose fat and blood glucose from the liver, and are a major component of human skin oils. (Wikipedia) De novo biosynthesis of triglycerides is also known as the phosphatidic acid pathway, and it is mainly associated with the liver and adipose tissue. All membrane-localized enzymes are coloured dark green in the image. First, dihydroxyacetone phosphate (or glycerone phosphate) from glycolysis is used by the cytosolic enzyme glycerol-3-phosphate dehydrogenase [NAD(+)] to synthesize sn-glycerol 3-phosphate. Second, the mitochondrial outer membrane enzyme glycerol-3-phosphate acyltransferase esterifies an acyl-group to the sn-1 position of sn-glycerol 3-phosphate to form 1-acyl-sn-glycerol 3-phosphate (lysophosphatidic acid or LPA). The next three steps are localized to the endoplasmic reticulum membrane. The enzyme 1-acyl-sn-glycerol-3-phosphate acyltransferase converts LPA into phosphatidic acid (1,2-diacyl-sn-glycerol 3-phosphate) by esterifying an acyl-group to the sn-2 position of the glycerol backbone. Next, magnesium-dependent phosphatidate phosphatase catalyzes the conversion of phosphatidic acid into diacylglycerol. Last, the enzyme diacylglycerol O-acyltransferase synthesizes triacylglycerol from diacylglycerol and a fatty acyl-CoA.

Steps
1. NADH + Dihydroxyacetone phosphate + Hydrogen Ion => NAD + Glycerol 3-phosphate; catalyst: Glycerol-3-phosphate dehydrogenase [NAD(+)], cytoplasmic (GPD1)
2. Heneicosanoyl-CoA + Glycerol 3-phosphate => Coenzyme A + LPA(21:0/0:0); catalyst: Glycerol-3-phosphate acyltransferase 1, mitochondrial (GPAM)
3. LPA(21:0/0:0) + Isooctadecanoyl-CoA => Coenzyme A + PA(21:0/i-18:0); catalyst: 1-acyl-sn-glycerol-3-phosphate acyltransferase alpha (AGPAT1)
4. Water + PA(21:0/i-18:0) => DG(21:0/i-18:0/0:0) + Phosphate; catalyst: Phosphatidate phosphatase LPIN1 (LPIN1)
5. DG(21:0/i-18:0/0:0) + Stearoyl-CoA => Coenzyme A + TG(21:0/i-18:0/18:0); catalyst: Diacylglycerol O-acyltransferase 1 (DGAT1)

Linked pathways
Glycolysis via Dihydroxyacetone phosphate

Proteins
Glycerol-3-phosphate acyltransferase 1, mitochondrial (GPAM, Q9HCL2); Glycerol-3-phosphate dehydrogenase [NAD(+)], cytoplasmic (GPD1, P21695); 1-acyl-sn-glycerol-3-phosphate acyltransferase alpha (AGPAT1, Q99943); Diacylglycerol O-acyltransferase 1 (DGAT1, O75907); Phosphatidate phosphatase LPIN1 (LPIN1, Q14693)

Metabolites
Coenzyme A; DG(21:0/i-18:0/0:0); Dihydroxyacetone phosphate; Glycerol 3-phosphate; Heneicosanoyl-CoA; Hydrogen Ion; Isooctadecanoyl-CoA; LPA(21:0/0:0); NAD; NADH; PA(21:0/i-18:0); Phosphate; Stearoyl-CoA; TG(21:0/i-18:0/18:0); Water

References
PMID 18238778, PMID 21873652, PMID 16214399, PMID 8944226, PMID 24549054, PMID 7772607, PMID 14702039, PMID 17974005